S31_minglc_871_04-11-2021 (andreas-wagner-uzh/community-assembly-2022): beta-Alanine metabolism
Organism: an organism or community that the file does not name
6 reactions.
The model file names no subsystems; reactions are grouped by the subsystem or pathway that their identifiers have in BiGG, VMH, KEGG or MetaCyc, so a group may be only a fragment of its pathway.

reaction | equation | compartment | EC | gene rule | PMID
3-Hydroxypropionyl-CoA hydro-lyase | 3-Hydroxypropanoyl-CoA ⇌ H2O + Acrylyl-CoA | cytosol | - | - | -
beta-Alanyl-L-lysine hydrolase | H2O + beta-Alanyl-L-lysine → L-Lysine + ala-B | cytosol | - | - | -
L-Alanine:3-oxopropanoate aminotransferase | L-Alanine + 3-Oxopropanoate ⇌ Pyruvate + ala-B | cytosol | - | - | -
Malonyl-CoA carboxy-lyase | Malonyl-CoA → CO2 + Acetyl-CoA | cytosol | - | - | -
3-hydroxypropanoate:NAD+ oxidoreductase | NAD + 3hpp ⇌ NADH + H+ + 3-Oxopropanoate | cytosol | - | - | -
3-Oxopropanoate:NAD+ oxidoreductase (decarboxylating, | NAD + CoA + 3-Oxopropanoate → NADH + CO2 + Acetyl-CoA + H+ | cytosol | - | - | -